Fatty acid elongation in Methylocystis bryophila
Subsystem of mbry_add_from_modelseed_5 (xinlia/BuildGEM), a genome-scale metabolic model of Methylocystis bryophila. It holds 14 reactions.
The model file names no subsystems; reactions are grouped by the subsystem or pathway that their identifiers have in BiGG, VMH, KEGG or MetaCyc, so a group may be only a fragment of its pathway.

reaction | equation | compartment | EC | gene rule | PMID
butanoyl-CoA:acetyl-CoA C-butanoyltransferase | Butyryl-CoA + Acetyl-CoA ⇌ 3-Oxohexanoyl-CoA + CoA | cytosol | 2.3.1.16, 2.3.1.9 | - | -
(S)-Hydroxyhexanoyl-CoA:NAD+ oxidoreductase | (S)-Hydroxyhexanoyl-CoA + NAD ⇌ NADH + H+ + 3-Oxohexanoyl-CoA | cytosol | 1.1.1.211, 1.1.1.35 | - | -
(S)-Hydroxyhexanoyl-CoA hydro-lyase | (S)-Hydroxyhexanoyl-CoA ⇌ (2E)-Hexenoyl-CoA + H2O | cytosol | 4.2.1.-, 4.2.1.17, 4.2.1.74 | - | -
(S)-Hydroxyoctanoyl-CoA:NAD+ oxidoreductase | (S)-Hydroxyoctanoyl-CoA + NAD ⇌ 3-Oxooctanoyl-CoA + NADH + H+ | cytosol | 1.1.1.211, 1.1.1.35 | - | -
(S)-Hydroxyoctanoyl-CoA hydro-lyase | (S)-Hydroxyoctanoyl-CoA ⇌ (2E)-Octenoyl-CoA + H2O | cytosol | 4.2.1.17, 4.2.1.74 | - | -
(S)-Hydroxydecanoyl-CoA:NAD+ oxidoreductase | (S)-Hydroxydecanoyl-CoA + NAD ⇌ 3-Oxodecanoyl-CoA + NADH + H+ | cytosol | 1.1.1.211, 1.1.1.35 | - | -
(S)-Hydroxydecanoyl-CoA hydro-lyase | (S)-Hydroxydecanoyl-CoA ⇌ (2E)-Decenoyl-CoA + H2O | cytosol | 4.2.1.17, 4.2.1.74 | - | -
(S)-3-Hydroxydodecanoyl-CoA:NAD+ oxidoreductase | (S)-3-Hydroxydodecanoyl-CoA + NAD ⇌ 3-Oxododecanoyl-CoA + NADH + H+ | cytosol | 1.1.1.211, 1.1.1.35 | - | -
(S)-3-Hydroxydodecanoyl-CoA hydro-lyase | (S)-3-Hydroxydodecanoyl-CoA ⇌ (2E)-Dodecenoyl-CoA + H2O | cytosol | 4.2.1.17, 4.2.1.74 | - | -
(S)-3-Hydroxytetradecanoyl-CoA hydro-lyase | (S)-3-Hydroxytetradecanoyl-CoA ⇌ (2E)-Tetradecenoyl-CoA + H2O | cytosol | 4.2.1.17, 4.2.1.74 | - | -
(S)-3-Hydroxytetradecanoyl-CoA:NAD+ oxidoreductase | NAD + (S)-3-Hydroxytetradecanoyl-CoA ⇌ 3-Oxotetradecanoyl-CoA + NADH + H+ | cytosol | 1.1.1.211, 1.1.1.35 | - | -
(S)-3-Hydroxyhexadecanoyl-CoA:NAD+ oxidoreductase | (S)-3-Hydroxyhexadecanoyl-CoA + NAD ⇌ 3-Oxopalmitoyl-CoA + NADH + H+ | cytosol | 1.1.1.211, 1.1.1.35 | - | -
(S)-3-Hydroxyhexadecanoyl-CoA hydro-lyase | (S)-3-Hydroxyhexadecanoyl-CoA ⇌ (2E)-Hexadecenoyl-CoA + H2O | cytosol | 4.2.1.17, 4.2.1.74 | - | -
Palmitoyl-CoA hydrolase | H2O + Palmitoyl-CoA → CoA + H+ + Palmitate | cytosol | 3.1.2.2, 3.1.2.22 | - | -